Reactions with no subsystem in an organism or community that the file does not name (part 2 of 5)
Subsystem of model_updatedBiggDatabase (BioSystemsUM/bit-analysis), a genome-scale metabolic model of an organism or community that the file does not name. It holds 734 reactions and 268 genes.

135. h2o c+methf c→5fthf c+h c, EC 2.1.2.10
   h2o c H2O H2O + methf c 5,10-Methenyltetrahydrofolate -> h c H+ + 5fthf c 5-Formyltetrahydrofolate  (cytosol)
   Genes: WP_011681342 or WP_014621357

136. 5fthf c+atp c→adp c+methf c+pi c, EC 6.3.3.2
   5fthf c 5-Formyltetrahydrofolate + atp c ATP C10H12N5O13P3 -> pi c Phosphate + adp c ADP C10H12N5O10P2 + methf c 5,10-Methenyltetrahydrofolate  (cytosol)
   Genes: WP_011681478

137. gar c+h2o c+methf c→fgam c+2.0h c+thf c
   gar c N1-(5-Phospho-D-ribosyl)glycinamide + h2o c H2O H2O + methf c 5,10-Methenyltetrahydrofolate -> 2 h c H+ + thf c 5,6,7,8-Tetrahydrofolate + fgam c N2-Formyl-N1-(5-phospho-D-ribosyl)glycinamide  (cytosol)
   Genes: WP_011226921

138. dhor S c+h2o c⇌cbasp c+h c, EC 3.5.2.3
   dhor S c (S)-Dihydroorotate + h2o c H2O H2O <-> h c H+ + cbasp c N-Carbamoyl-L-aspartate  (cytosol)
   Genes: WP_011681559

139. nad c+bhb c⇌acac c+h c+nadh c, EC 1.1.1.30
   nad c Nicotinamide adenine dinucleotide + bhb c (R)-3-Hydroxybutanoate <-> h c H+ + nadh c Nicotinamide adenine dinucleotide - reduced + acac c Acetoacetate  (cytosol)
   Genes: WP_002946490 or WP_011227008 or WP_014621930

140. acac c+atp c+coa c⇌aacoa c+amp c+ppi c, EC 6.2.1.16
   acac c Acetoacetate + atp c ATP C10H12N5O13P3 + coa c Coenzyme A <-> amp c AMP C10H12N5O7P + ppi c Diphosphate + aacoa c Acetoacetyl-CoA  (cytosol)

141. g1p c+h c+utp c⇌ppi c+udpg c, EC 2.7.7.64, 2.7.7.9
   utp c UTP C9H11N2O15P3 + h c H+ + g1p c D-Glucose 1-phosphate <-> ppi c Diphosphate + udpg c UDPglucose  (cytosol)
   Genes: WP_001097579 or WP_014621547

142. atp c+h c+nmn c⇌nad c+ppi c, EC 2.7.7.18, 2.7.7.1
   nmn c NMN C11H14N2O8P + h c H+ + atp c ATP C10H12N5O13P3 <-> nad c Nicotinamide adenine dinucleotide + ppi c Diphosphate  (cytosol)
   Genes: WP_014608622

143. 3c2hmp c+nad c→3c4mop c+h c+nadh c, EC 1.1.1.85
   3c2hmp c 3-Carboxy-2-hydroxy-4-methylpentanoate + nad c Nicotinamide adenine dinucleotide -> h c H+ + nadh c Nicotinamide adenine dinucleotide - reduced + 3c4mop c 3-Carboxy-4-methyl-2-oxopentanoate  (cytosol)
   Genes: WP_014622016 or WP_002947785

144. 3c4mop c+h c→4mop c+co2 c, EC 1.1.1.85
   h c H+ + 3c4mop c 3-Carboxy-4-methyl-2-oxopentanoate -> co2 c CO2 CO2 + 4mop c 4-Methyl-2-oxopentanoate  (cytosol)
   Genes: WP_014622016 or WP_002947785

145. 4mop c+coa c+nad c→co2 c+nadh c+ivcoa c, EC 1.2.1.25
   nad c Nicotinamide adenine dinucleotide + 4mop c 4-Methyl-2-oxopentanoate + coa c Coenzyme A -> nadh c Nicotinamide adenine dinucleotide - reduced + co2 c CO2 CO2 + ivcoa c Isovaleryl-CoA  (cytosol)

146. h c+nadh c+ox3xooctacp c→nad c+h3octacp c
   h c H+ + nadh c Nicotinamide adenine dinucleotide - reduced + ox3xooctacp c 3-oxo-octanoyl-[acp] -> h3octacp c (3R)-3-hydroxyoctanoyl-[acp] + nad c Nicotinamide adenine dinucleotide  (cytosol)

147. h3octacp c⇌h2o c+toct2enacp c
   h3octacp c (3R)-3-hydroxyoctanoyl-[acp] <-> toct2enacp c Trans oct-2-enoyl-[acp] + h2o c H2O H2O  (cytosol)
   Genes: WP_011227545

148. h c+nadph c+toct2enacp c→nadp c+octacp c
   h c H+ + nadph c Nicotinamide adenine dinucleotide phosphate - reduced + toct2enacp c Trans oct-2-enoyl-[acp] -> nadp c Nicotinamide adenine dinucleotide phosphate + octacp c Octanoyl acyl carrier protein  (cytosol)
   Genes: WP_011227008 or WP_014621930

149. glu L c+h2o c+nadp c⇌akg c+h c+nadph c+nh4 c, EC 1.4.1.13, 1.4.1.3, 1.4.1.4
   glu L c L-Glutamate + nadp c Nicotinamide adenine dinucleotide phosphate + h2o c H2O H2O <-> akg c 2-Oxoglutarate + h c H+ + nadph c Nicotinamide adenine dinucleotide phosphate - reduced + nh4 c Ammonium  (cytosol)
   Genes: WP_014621977

150. akg c+orn c→glu L c+glusemald c
   akg c 2-Oxoglutarate + orn c Ornithine -> glu L c L-Glutamate + glusemald c L-Glutamate 5-semialdehyde  (cytosol)
   Genes: WP_014621363

151. akg c+tyr L c⇌34hpp c+glu L c, EC 2.6.1.57, 2.6.1.5, 2.6.1.1, 2.6.1.9
   akg c 2-Oxoglutarate + tyr L c L-Tyrosine <-> glu L c L-Glutamate + 34hpp c 3-(4-Hydroxyphenyl)pyruvate  (cytosol)
   Genes: WP_011681498 or WP_166486011 or WP_014621339 or WP_080998444 or WP_002947786 or WP_002953361 or WP_002952134

152. akg c+val L c⇌3mob c+glu L c, EC 2.6.1.6, 2.6.1.42
   akg c 2-Oxoglutarate + val L c L-Valine <-> 3mob c 3-Methyl-2-oxobutanoate + glu L c L-Glutamate  (cytosol)
   Genes: WP_011680830

153. 3mob c+ala L c→pyr c+val L c, EC 2.6.1.66
   3mob c 3-Methyl-2-oxobutanoate + ala L c L-Alanine -> val L c L-Valine + pyr c Pyruvate  (cytosol)
   Genes: WP_166486011 or WP_014621339 or WP_080998444

154. h c+2.0pyr c→alac S c+co2 c, EC 2.2.1.6
   h c H+ + 2 pyr c Pyruvate -> co2 c CO2 CO2 + alac S c (S)-2-Acetolactate  (cytosol)
   Genes: WP_011680651 or WP_004197296

155. alac S c+elecacceptoxi c→co2 c+diact c+elecacceptred c
   alac S c (S)-2-Acetolactate + elecacceptoxi_c_Oxidized electron acceptor -> diact_c_Diacetyl C4H6O2 + co2 c CO2 CO2 + elecacceptred_c_Reduced electron acceptor  (cytosol)

156. nadh c+diact c→nad c+actn S c
   diact_c_Diacetyl C4H6O2 + nadh c Nicotinamide adenine dinucleotide - reduced -> actn S c S-acetoin + nad c Nicotinamide adenine dinucleotide  (cytosol)
   Genes: WP_011227008 or WP_014621930

157. nad c+ribl5p c→3.0h c+nadh c+ru5p D c
   nad c Nicotinamide adenine dinucleotide + ribl5p c D-ribitol 5-phosphate -> 3 h c H+ + nadh c Nicotinamide adenine dinucleotide - reduced + ru5p D c D-Ribulose 5-phosphate  (cytosol)

158. glyclt c+h c→ac c+co2 c+h2o c+succ c
   h c H+ + glyclt c Glycolate C2H3O3 -> ac c Acetate + co2 c CO2 CO2 + succ c Succinate + h2o c H2O H2O  (cytosol)

159. 23dhdp c+h c+nadh c→nad c+thdp c, EC 1.3.1.26
   23dhdp c 2,3-Dihydrodipicolinate + h c H+ + nadh c Nicotinamide adenine dinucleotide - reduced -> thdp c 2,3,4,5-Tetrahydrodipicolinate + nad c Nicotinamide adenine dinucleotide  (cytosol)
   Genes: WP_014621359

160. h2o c+nad c+histda c→2.0h c+his L c+nadh c
   nad c Nicotinamide adenine dinucleotide + h2o c H2O H2O + histda c L-histidinal -> 2 h c H+ + nadh c Nicotinamide adenine dinucleotide - reduced + his L c L-Histidine  (cytosol)
   Genes: WP_011225263

161. atp c+h c+pan4p c→dpcoa c+ppi c, EC 2.7.7.3
   pan4p c Pantetheine 4'-phosphate + h c H+ + atp c ATP C10H12N5O13P3 -> ppi c Diphosphate + dpcoa c Dephospho-CoA  (cytosol)
   Genes: WP_014621525

162. atp c+dpcoa c→adp c+coa c+h c, EC 2.7.1.24
   atp c ATP C10H12N5O13P3 + dpcoa c Dephospho-CoA -> adp c ADP C10H12N5O10P2 + h c H+ + coa c Coenzyme A  (cytosol)
   Genes: WP_014621544

163. coa c+nad c+pyr c→accoa c+co2 c+nadh c, EC 1.2.4.1, 1.2.1.51, 1.8.1.4, 2.3.1.12
   nad c Nicotinamide adenine dinucleotide + pyr c Pyruvate + coa c Coenzyme A -> accoa c Acetyl-CoA + nadh c Nicotinamide adenine dinucleotide - reduced + co2 c CO2 CO2  (cytosol)
   Genes: WP_014621055 and WP_011680907 and WP_014621373 and WP_011681081

164. accoa c+gam1p c→acgam1p c+coa c+h c, EC 2.3.1.4, 2.3.1.157
   accoa c Acetyl-CoA + gam1p c D-Glucosamine 1-phosphate -> h c H+ + acgam1p c N-Acetyl-D-glucosamine 1-phosphate + coa c Coenzyme A  (cytosol)
   Genes: WP_011681335

165. acgam1p c+h c+utp c→ppi c+uacgam c, EC 2.7.7.23
   utp c UTP C9H11N2O15P3 + h c H+ + acgam1p c N-Acetyl-D-glucosamine 1-phosphate -> uacgam c UDP-N-acetyl-D-glucosamine + ppi c Diphosphate  (cytosol)
   Genes: WP_011681335

166. ctp c+h c+pa Hp c⇌ppi c+cdpdag HP c, EC 2.7.7.41
   h c H+ + ctp c CTP C9H12N3O14P3 + pa Hp c Phosphatidic acid Hp specific <-> cdpdag HP c CDP-Diacylglycerol Hp specific + ppi c Diphosphate  (cytosol)
   Genes: WP_011226802

167. ctp c+dhex12decg3p c⇌ppi c+cdpdhexdecglc c
   dhex12decg3p_c_1,2-dihexadecanoyl-sn-glycerol 3-phosphate + ctp c CTP C9H12N3O14P3 <-> cdpdhexdecglc c CDP-1,2-dihexadecanoylglycerol + ppi c Diphosphate  (cytosol)
   Genes: WP_011226802

168. sng3p c+cdpdhexdecglc c→cmp c+pgpdihexdec c
   cdpdhexdecglc c CDP-1,2-dihexadecanoylglycerol + sng3p c Sn-glycerol-3-phosphate -> cmp c CMP C9H12N3O8P + pgpdihexdec_c_Phosphatidylglycerophosphate dihexadecanoyl  (cytosol)
   Genes: WP_011226534

169. h2o c+pgpdihexdec c→h c+pi c+phosglcdihexdec c
   pgpdihexdec_c_Phosphatidylglycerophosphate dihexadecanoyl + h2o c H2O H2O -> pi c Phosphate + h c H+ + phosglcdihexdec_c_Phosphatidylglycerol dihexadecanoyl  (cytosol)

170. nad c+h3excoa c⇌4.0h c+nadh c+oxo3hexcoa c
   nad c Nicotinamide adenine dinucleotide + h3excoa c (S)-Hydroxyhexanoyl-CoA <-> 4 h c H+ + nadh c Nicotinamide adenine dinucleotide - reduced + oxo3hexcoa c 3-Oxohexanoyl-CoA|3-Ketohexanoyl-CoA  (cytosol)

171. h c+msa c⇌acald c+co2 c
   h c H+ + msa c Malonate semialdehyde <-> acald c Acetaldehyde + co2 c CO2 CO2  (cytosol)

172. h c+nadh c+o3xopalmacp c→nad c+p3almacp c
   h c H+ + nadh c Nicotinamide adenine dinucleotide - reduced + o3xopalmacp c 3-oxo-palmitoyl-[acp] -> p3almacp c (3R)-3hydroxypalmitoyl-[acp] + nad c Nicotinamide adenine dinucleotide  (cytosol)

173. asp L c+nad c→2.0h c+iasp c+nadh c, EC 1.4.1.21
   nad c Nicotinamide adenine dinucleotide + asp L c L-Aspartate -> 2 h c H+ + nadh c Nicotinamide adenine dinucleotide - reduced + iasp c Iminoaspartate  (cytosol)

174. akg c+h c+ichor c→2shchc c+co2 c+pyr c, EC 4.1.1.71, 4.2.99.20, 2.2.1.9, 2.5.1.64
   akg c 2-Oxoglutarate + h c H+ + ichor c Isochorismate -> co2 c CO2 CO2 + 2shchc c 2-Succinyl-6-hydroxy-2,4-cyclohexadiene-1-carboxylate + pyr c Pyruvate  (cytosol)

175. 2shchc c→h2o c+sucbz c, EC 4.2.1.113
   2shchc c 2-Succinyl-6-hydroxy-2,4-cyclohexadiene-1-carboxylate -> sucbz c O-Succinylbenzoate + h2o c H2O H2O  (cytosol)

176. atp c+coa c+sucbz c→amp c+ppi c+sbzcoa c, EC 6.2.1.26
   sucbz c O-Succinylbenzoate + atp c ATP C10H12N5O13P3 + coa c Coenzyme A -> amp c AMP C10H12N5O7P + sbzcoa c O-Succinylbenzoyl-CoA + ppi c Diphosphate  (cytosol)

177. atp c+coa c+3.0h c+palmacd c⇌amp c+ppi c+palmacp c
   3 h c H+ + atp c ATP C10H12N5O13P3 + palmacd c Palmitic acid (Hexadecanoic aicd) C16:0 + coa c Coenzyme A <-> amp c AMP C10H12N5O7P + palmacp c Palmitoyl-[acp] + ppi c Diphosphate  (cytosol)
   Genes: WP_014608659

178. ctp c+dgdi12octdec c⇌ppi c+cdpoctdecglc c
   dgdi12octdec_c_1,2-Diacyl-sn-glycerol dioctadecanoyl + ctp c CTP C9H12N3O14P3 <-> ppi c Diphosphate + cdpoctdecglc c CDP-1,2-dioctadecanoylglycerol  (cytosol)
   Genes: WP_011226802

179. h2o c+cdpoctdecglc c→cmp c+dgdi12octdec c
   cdpoctdecglc c CDP-1,2-dioctadecanoylglycerol + h2o c H2O H2O -> cmp c CMP C9H12N3O8P + dgdi12octdec_c_1,2-Diacyl-sn-glycerol dioctadecanoyl  (cytosol)

180. sng3p c+cdpoctdecglc c→cmp c+pgpdioctdec c
   sng3p c Sn-glycerol-3-phosphate + cdpoctdecglc c CDP-1,2-dioctadecanoylglycerol -> cmp c CMP C9H12N3O8P + pgpdioctdec_c_Phosphatidylglycerophosphate dioctadecanoyl  (cytosol)
   Genes: WP_011226534

181. h2o c+pgpdioctdec c→h c+pi c+phosglcdioctdec c
   pgpdioctdec_c_Phosphatidylglycerophosphate dioctadecanoyl + h2o c H2O H2O -> pi c Phosphate + phosglcdioctdec_c_Phosphatidylglycerol dioctadecanoyl + h c H+  (cytosol)

182. nad c+o3ctcoa c⇌h c+nadh c+o3xooctcoa c
   nad c Nicotinamide adenine dinucleotide + o3ctcoa c (S)-3-Hydroxyoctanoyl-CoA <-> h c H+ + nadh c Nicotinamide adenine dinucleotide - reduced + o3xooctcoa c 3-oxo-octanoyl-coa  (cytosol)

183. h c+h2o c+u45imzc c→co2 c+nh4 c+a45imzc c
   h c H+ + h2o c H2O H2O + u45imzc c 4-ureido-5-imidazole carboxylate -> a45imzc c 4-amino-5-imidazole carboxylate + co2 c CO2 CO2 + nh4 c Ammonium  (cytosol)

184. a45imzc c→co2 c+a4imz c
   a45imzc c 4-amino-5-imidazole carboxylate -> co2 c CO2 CO2 + a4imz c 4-aminoimidazole  (cytosol)

185. h c+h2o c+a4imz c→nh4 c+i4mzo c
   h c H+ + a4imz c 4-aminoimidazole + h2o c H2O H2O -> i4mzo c 4-imidazolone + nh4 c Ammonium  (cytosol)

186. h2o c+i4mzo c→fgly c
   i4mzo c 4-imidazolone + h2o c H2O H2O -> fgly c Formimino-glycine  (cytosol)

187. arg L c+h2o c⇌citr L c+nh4 c, EC 3.5.3.6
   arg L c L-Arginine + h2o c H2O H2O <-> citr L c L-Citrulline + nh4 c Ammonium  (cytosol)

188. asp L c+atp c+citr L c→amp c+argsuc c+h c+ppi c, EC 6.3.4.5
   citr L c L-Citrulline + asp L c L-Aspartate + atp c ATP C10H12N5O13P3 -> amp c AMP C10H12N5O7P + argsuc c N(omega)-(L-Arginino)succinate + h c H+ + ppi c Diphosphate  (cytosol)
   Genes: WP_024704313

189. argsuc c⇌arg L c+fum c, EC 4.3.2.1
   argsuc c N(omega)-(L-Arginino)succinate <-> arg L c L-Arginine + fum c Fumarate  (cytosol)
   Genes: WP_014621568

190. ala L c+arg L c+asn L c+asp L c+atp c+cys L c+gln L c+glu L c+gly c+h2o c+his L c+ile L c+leu L c+lys L c+met L c+phe L c+pro L c+ser L c+thr L c+trp L c+tyr L c+val L c→adp c+pi c+PROTEIN c
   thr L c L-Threonine + arg L c L-Arginine + gly c Glycine + glu L c L-Glutamate + asn L c L-Asparagine + his L c L-Histidine + trp L c L-Tryptophan + ala L c L-Alanine + val L c L-Valine + cys L c L-Cysteine + h2o c H2O H2O + tyr L c L-Tyrosine + pro L c L-Proline + ile L c L-Isoleucine + leu L c L-Leucine + met L c L-Methionine + lys L c L-Lysine + asp L c L-Aspartate + phe L c L-Phenylalanine + ser L c L-Serine + atp c ATP C10H12N5O13P3 + gln L c L-Glutamine -> pi c Phosphate + adp c ADP C10H12N5O10P2 + PROTEIN c Protein  (cytosol)

191. duri c+pi c⇌2dr1p c+ura c, EC 2.4.2.1, 2.4.2.2, 2.4.2.3, 2.4.2.4
   pi c Phosphate + duri c Deoxyuridine <-> ura c Uracil + 2dr1p c 2-Deoxy-D-ribose 1-phosphate  (cytosol)
   Genes: WP_002887058

192. dad 2 c+pi c⇌2dr1p c+ade c, EC 2.4.2.1
   pi c Phosphate + dad 2 c Deoxyadenosine <-> ade c Adenine + 2dr1p c 2-Deoxy-D-ribose 1-phosphate  (cytosol)
   Genes: WP_002887058 or WP_002953535

193. 2dr1p c⇌2dr5p c, EC 5.4.2.7
   2dr1p c 2-Deoxy-D-ribose 1-phosphate <-> 2dr5p c 2-Deoxy-D-ribose 5-phosphate  (cytosol)
   Genes: WP_041828985

194. 2dr1p c+2.0h c⇌d2rib1p c
   2 h c H+ + 2dr1p c 2-Deoxy-D-ribose 1-phosphate <-> d2rib1p c 2-deoxy-alpha-D-ribose 1-phosphate  (cytosol)

195. d2rib1p c→2dr5p c+2.0h c
   d2rib1p c 2-deoxy-alpha-D-ribose 1-phosphate -> 2 h c H+ + 2dr5p c 2-Deoxy-D-ribose 5-phosphate  (cytosol)
   Genes: WP_041828985

196. h c+nh3 c⇌nh4 c
   h c H+ + nh3 c Ammonia <-> nh4 c Ammonium  (cytosol)

197. atp c+glu L c+nh4 c→adp c+gln L c+h c+pi c, EC 6.3.1.2
   glu L c L-Glutamate + atp c ATP C10H12N5O13P3 + nh4 c Ammonium -> pi c Phosphate + adp c ADP C10H12N5O10P2 + h c H+ + gln L c L-Glutamine  (cytosol)
   Genes: WP_002951878

198. gln L c+h2o c→glu L c+nh4 c, EC 1.4.1.13, 1.4.7.1, 6.3.5.2, 6.3.5.5, 6.3.5.4, 3.5.1.38, 3.5.1.2, 4.3.3.6, 6.3.4.2
   h2o c H2O H2O + gln L c L-Glutamine -> glu L c L-Glutamate + nh4 c Ammonium  (cytosol)
   Genes: WP_041829007 or WP_011226888 or WP_014621520

199. accoa c+glu L c→acglu c+coa c+h c, EC 2.3.1.1
   accoa c Acetyl-CoA + glu L c L-Glutamate -> acglu c N-Acetyl-L-glutamate + h c H+ + coa c Coenzyme A  (cytosol)
   Genes: WP_014607954

200. acglu c+atp c→acg5p c+adp c, EC 2.7.2.8
   acglu c N-Acetyl-L-glutamate + atp c ATP C10H12N5O13P3 -> adp c ADP C10H12N5O10P2 + acg5p c N-Acetyl-L-glutamyl 5-phosphate  (cytosol)
   Genes: WP_014621772

201. acorn c+glu L c⇌acglu c+orn c, EC 2.3.1.35
   glu L c L-Glutamate + acorn c N2-Acetyl-L-ornithine <-> acglu c N-Acetyl-L-glutamate + orn c Ornithine  (cytosol)
   Genes: WP_014607954

202. cbp c+orn c⇌citr L c+h c+pi c, EC 2.1.3.3
   orn c Ornithine + cbp c Carbamoyl phosphate <-> pi c Phosphate + h c H+ + citr L c L-Citrulline  (cytosol)
   Genes: WP_014608313

203. histd c+nad c⇌h c+nadh c+histda c
   histd c L-Histidinol + nad c Nicotinamide adenine dinucleotide <-> h c H+ + nadh c Nicotinamide adenine dinucleotide - reduced + histda c L-histidinal  (cytosol)
   Genes: WP_011225263

204. atp c+fmn c+h c→fad c+ppi c, EC 2.7.7.2
   h c H+ + fmn c FMN C17H19N4O9P + atp c ATP C10H12N5O13P3 -> fad c Flavin adenine dinucleotide oxidized + ppi c Diphosphate  (cytosol)
   Genes: WP_002949561

205. accoa c+3.0h c+a53oh c→acac c+ab3coa c
   accoa c Acetyl-CoA + 3 h c H+ + a53oh c (S)-5-amino-3-oxohexanoate -> ab3coa c L-3-aminobutyryl-CoA + acac c Acetoacetate  (cytosol)

206. acac c+h c→co2 c+acetone c
   h c H+ + acac c Acetoacetate -> co2 c CO2 CO2 + acetone c Acetone  (cytosol)

207. glyald c+h2o c+nad c⇌glyc R c+2.0h c+nadh c, EC 1.2.1.3
   glyald c D-Glyceraldehyde + nad c Nicotinamide adenine dinucleotide + h2o c H2O H2O <-> 2 h c H+ + nadh c Nicotinamide adenine dinucleotide - reduced + glyc R c (R)-Glycerate  (cytosol)
   Genes: WP_014622019

208. atp c+glyc R c→3pg c+adp c+h c, EC 2.7.1.31
   glyc R c (R)-Glycerate + atp c ATP C10H12N5O13P3 -> adp c ADP C10H12N5O10P2 + h c H+ + 3pg c 3-Phospho-D-glycerate  (cytosol)
   Genes: WP_041829155

209. 2pg c⇌3pg c, EC 5.4.2.1, 5.4.2.12, 5.4.2.11
   2pg c D-Glycerate 2-phosphate <-> 3pg c 3-Phospho-D-glycerate  (cytosol)
   Genes: WP_011226622

210. 2.0ala D c+atp c⇌adp c+alaala c+h c+pi c, EC 6.3.2.4
   2 ala D c D-Alanine + atp c ATP C10H12N5O13P3 <-> pi c Phosphate + adp c ADP C10H12N5O10P2 + h c H+ + alaala c D-Alanyl-D-alanine  (cytosol)
   Genes: WP_011226127

211. alaala c+atp c+3.0h c+ugmd c→adp c+pi c+udpamagdapaa c
   3 h c H+ + alaala c D-Alanyl-D-alanine + ugmd c UDP-N-acetylmuramoyl-L-alanyl-D-gamma-glutamyl-meso-2,6-diaminopimelate + atp c ATP C10H12N5O13P3 -> pi c Phosphate + adp c ADP C10H12N5O10P2 + udpamagdapaa c UDP-N-acetylmuramoyl-L-alanyl-D-glutamyl-meso-2,6-diaminopimelyl-D-alanyl-D-alanine  (cytosol)
   Genes: WP_014621682

212. adocbl c+h2o c⇌pi c+adcobdam c
   adocbl c Adenosylcobalamin + h2o c H2O H2O <-> pi c Phosphate + adcobdam c Adenosyl cobyrinate diamide  (cytosol)
   Genes: WP_011226622

213. gsn c+pi c⇌gua c+r1p c, EC 2.4.2.1, 2.4.2.15
   pi c Phosphate + gsn c Guanosine <-> gua c Guanine + r1p c Alpha-D-Ribose 1-phosphate  (cytosol)
   Genes: WP_002887058 or WP_002953535

214. gua c+prpp c→gmp c+ppi c, EC 2.4.2.7, 2.4.2.8, 2.4.2.22
   gua c Guanine + prpp c 5-Phospho-alpha-D-ribose 1-diphosphate -> gmp c GMP C10H12N5O8P + ppi c Diphosphate  (cytosol)
   Genes: WP_011681301

215. dgsn c+pi c⇌2dr1p c+gua c, EC 2.4.2.1, 2.4.2.4
   pi c Phosphate + dgsn c Deoxyguanosine <-> gua c Guanine + 2dr1p c 2-Deoxy-D-ribose 1-phosphate  (cytosol)
   Genes: WP_002887058 or WP_002953535

216. din c+pi c⇌2dr1p c+hxan c, EC 2.4.2.1, 2.4.2.4
   pi c Phosphate + din c Deoxyinosine <-> 2dr1p c 2-Deoxy-D-ribose 1-phosphate + hxan c Hypoxanthine  (cytosol)
   Genes: WP_002887058 or WP_002953535

217. pi c+xtsn c⇌r1p c+xan c, EC 2.4.2.1
   pi c Phosphate + xtsn c Xanthosine <-> r1p c Alpha-D-Ribose 1-phosphate + xan c Xanthine  (cytosol)
   Genes: WP_002887058 or WP_002953535

218. r1p c⇌r5p c, EC 5.4.2.7, 5.4.2.2
   r1p c Alpha-D-Ribose 1-phosphate <-> r5p c Alpha-D-Ribose 5-phosphate  (cytosol)
   Genes: WP_041828985 or WP_002951082

219. atp c+r5p c→amp c+h c+prpp c, EC 2.7.6.1
   r5p c Alpha-D-Ribose 5-phosphate + atp c ATP C10H12N5O13P3 -> amp c AMP C10H12N5O7P + h c H+ + prpp c 5-Phospho-alpha-D-ribose 1-diphosphate  (cytosol)
   Genes: WP_106693466 or WP_011680761

220. atp c+h c+hco3 c+nh4 c⇌adp c+cbp c+pi c
   h c H+ + atp c ATP C10H12N5O13P3 + nh4 c Ammonium + hco3 c Bicarbonate -> pi c Phosphate + adp c ADP C10H12N5O10P2 + cbp c Carbamoyl phosphate  (cytosol)
   Genes: WP_041829007 and WP_014621520 Closed in the default model.

221. asp L c+cbp c→cbasp c+h c+pi c, EC 2.1.3.2
   asp L c L-Aspartate + cbp c Carbamoyl phosphate -> pi c Phosphate + h c H+ + cbasp c N-Carbamoyl-L-aspartate  (cytosol)
   Genes: WP_014621845 or WP_014621520

222. 2.0h c+h2o c+urea c⇌co2 c+2.0nh4 c, EC 3.5.1.5
   2 h c H+ + urea c Urea CH4N2O + h2o c H2O H2O <-> co2 c CO2 CO2 + 2 nh4 c Ammonium  (cytosol)

223. atp c+nh4 c+utp c→adp c+ctp c+2.0h c+pi c, EC 6.3.4.2
   utp c UTP C9H11N2O15P3 + atp c ATP C10H12N5O13P3 + nh4 c Ammonium -> pi c Phosphate + adp c ADP C10H12N5O10P2 + 2 h c H+ + ctp c CTP C9H12N3O14P3  (cytosol)
   Genes: WP_014621493

224. ctp c+f6p c→cdp c+fdp c+h c
   ctp c CTP C9H12N3O14P3 + f6p c D-Fructose 6-phosphate -> h c H+ + fdp c D-Fructose 1,6-bisphosphate + cdp c CDP C9H12N3O11P2  (cytosol)
   Genes: WP_002953561

225. cdp c+trdrd c→dcdp c+h2o c+trdox c, EC 1.17.4.1
   cdp c CDP C9H12N3O11P2 + trdrd c Reduced thioredoxin -> dcdp c DCDP C9H12N3O10P2 + trdox c Oxidized thioredoxin + h2o c H2O H2O  (cytosol)
   Genes: WP_014621517 and WP_011681251

226. atp c+dcmp c⇌adp c+dcdp c, EC 2.7.4.25, 2.7.4.14, 2.7.4.13
   dcmp c DCMP C9H12N3O7P + atp c ATP C10H12N5O13P3 <-> adp c ADP C10H12N5O10P2 + dcdp c DCDP C9H12N3O10P2  (cytosol)
   Genes: WP_014608122

227. atp c+dcdp c⇌adp c+dctp c, EC 2.7.4.6
   dcdp c DCDP C9H12N3O10P2 + atp c ATP C10H12N5O13P3 <-> adp c ADP C10H12N5O10P2 + dctp c DCTP C9H12N3O13P3  (cytosol)
   Genes: WP_014621351

228. dctp c+h c+h2o c→dutp c+nh4 c, EC 3.5.4.13
   h c H+ + dctp c DCTP C9H12N3O13P3 + h2o c H2O H2O -> dutp c DUTP C9H11N2O14P3 + nh4 c Ammonium  (cytosol)
   Genes: WP_014621862

229. atp c+dudp c⇌adp c+dutp c, EC 2.7.4.6
   dudp c DUDP C9H11N2O11P2 + atp c ATP C10H12N5O13P3 <-> adp c ADP C10H12N5O10P2 + dutp c DUTP C9H11N2O14P3  (cytosol)
   Genes: WP_014621351

230. dutp c+h2o c→dump c+h c+ppi c, EC 3.6.1.9, 3.6.1.23
   dutp c DUTP C9H11N2O14P3 + h2o c H2O H2O -> h c H+ + dump c DUMP C9H11N2O8P + ppi c Diphosphate  (cytosol)
   Genes: WP_002949773

231. dump c+mlthf c→dhf c+dtmp c, EC 2.1.1.45
   mlthf c 5,10-Methylenetetrahydrofolate + dump c DUMP C9H11N2O8P -> dtmp c DTMP C10H13N2O8P + dhf c 7,8-Dihydrofolate  (cytosol)

232. dhf c+h c+nadph c⇌nadp c+thf c, EC 1.5.1.3
   h c H+ + nadph c Nicotinamide adenine dinucleotide phosphate - reduced + dhf c 7,8-Dihydrofolate <-> nadp c Nicotinamide adenine dinucleotide phosphate + thf c 5,6,7,8-Tetrahydrofolate  (cytosol)
   Genes: WP_011227008 or WP_014621930

233. h c+nadph c+pydx c⇌nadp c+pydxn c, EC 1.1.1.65
   h c H+ + nadph c Nicotinamide adenine dinucleotide phosphate - reduced + pydx c Pyridoxal <-> nadp c Nicotinamide adenine dinucleotide phosphate + pydxn c Pyridoxine  (cytosol)

234. icit c+nadp c⇌akg c+co2 c+nadph c, EC 1.1.1.42
   icit c Isocitrate + nadp c Nicotinamide adenine dinucleotide phosphate <-> akg c 2-Oxoglutarate + nadph c Nicotinamide adenine dinucleotide phosphate - reduced + co2 c CO2 CO2  (cytosol)
   Genes: WP_014622016 or WP_002947785

235. akg c+e4hglu c→glu L c+4h2oglt c, EC 2.6.1.23
   akg c 2-Oxoglutarate + e4hglu c L erythro 4 Hydroxyglutamate C5H8NO5 -> glu L c L-Glutamate + 4h2oglt c 4 Hydroxy 2 oxoglutarate C5H4O6  (cytosol)
   Genes: WP_166486011 or WP_014621339 or WP_080998444 or WP_002947786 or WP_002953361 or WP_002952134

236. atp c+dhpt c+glu L c→adp c+dhf c+h c+pi c, EC 6.3.2.17, 6.3.2.12
   dhpt c Dihydropteroate + glu L c L-Glutamate + atp c ATP C10H12N5O13P3 -> pi c Phosphate + adp c ADP C10H12N5O10P2 + h c H+ + dhf c 7,8-Dihydrofolate  (cytosol)
   Genes: WP_011680748 or WP_002944491

237. atp c+gtp c+6.0h c→amp c+pppgpp c
   6 h c H+ + atp c ATP C10H12N5O13P3 + gtp c GTP C10H12N5O14P3 -> amp c AMP C10H12N5O7P + pppgpp c PppGpp  (cytosol)
   Genes: WP_014608752 or WP_014608548

238. h2o c+pppgpp c→8.0h c+pi c+ppgpp c
   pppgpp c PppGpp + h2o c H2O H2O -> pi c Phosphate + ppgpp c Guanosine 3',5'-bis(diphosphate) + 8 h c H+  (cytosol)
   Genes: WP_014608752

239. dcyt c+h c+h2o c→duri c+nh4 c, EC 3.5.4.5
   h c H+ + dcyt c Deoxycytidine + h2o c H2O H2O -> duri c Deoxyuridine + nh4 c Ammonium  (cytosol)
   Genes: WP_014621862

240. atp c+duri c→adp c+dump c+h c, EC 2.7.1.145, 2.7.1.21
   duri c Deoxyuridine + atp c ATP C10H12N5O13P3 -> adp c ADP C10H12N5O10P2 + h c H+ + dump c DUMP C9H11N2O8P  (cytosol)

241. atp c+dump c⇌adp c+dudp c, EC 2.7.4.4, 2.7.4.9, 2.7.4.13
   dump c DUMP C9H11N2O8P + atp c ATP C10H12N5O13P3 <-> adp c ADP C10H12N5O10P2 + dudp c DUDP C9H11N2O11P2  (cytosol)
   Genes: WP_011680591

242. dcmp c+h c+h2o c⇌dump c+nh4 c, EC 3.5.4.12
   dcmp c DCMP C9H12N3O7P + h c H+ + h2o c H2O H2O <-> dump c DUMP C9H11N2O8P + nh4 c Ammonium  (cytosol)
   Genes: WP_014621862

243. chor c+nh4 c→anth c+h c+h2o c+pyr c, EC 4.1.3.27
   chor c Chorismate + nh4 c Ammonium -> anth c Anthranilate + h c H+ + pyr c Pyruvate + h2o c H2O H2O  (cytosol)

244. anth c+prpp c→ppi c+pran c, EC 2.4.2.18
   anth c Anthranilate + prpp c 5-Phospho-alpha-D-ribose 1-diphosphate -> pran c N-(5-Phospho-D-ribosyl)anthranilate + ppi c Diphosphate  (cytosol)
   Genes: WP_014621054

245. atp c+btn c+h c→ppi c+btamp c, EC 6.3.4.9, 6.3.4.11, 6.3.4.10, 6.3.4.15, 6.2.1.11
   h c H+ + btn c Biotin + atp c ATP C10H12N5O13P3 -> btamp c Biotinyl 5 AMP C20H27N7O9PS + ppi c Diphosphate  (cytosol)
   Genes: WP_014621634

246. nad c+d3odeccoa c⇌h c+nadh c+oxo3dodeccoa c
   d3odeccoa c (S)-3-Hydroxydodecanoyl-CoA + nad c Nicotinamide adenine dinucleotide <-> h c H+ + nadh c Nicotinamide adenine dinucleotide - reduced + oxo3dodeccoa c 3-oxo-dodecanoyl-coa  (cytosol)

247. h c+h2o c+1p3h5c c⇌4hglusa c
   h c H+ + 1p3h5c c L 1 Pyrroline 3 hydroxy 5 carboxylate C5H6NO3 + h2o c H2O H2O <-> 4hglusa c L 4 Hydroxyglutamate semialdehyde C5H9NO4  (cytosol)

248. 2.0h c+5mdru1p c→h2o c+m5t23dopp c
   2 h c H+ + 5mdru1p c 5-Methylthio-5-deoxy-D-ribulose 1-phosphate -> h2o c H2O H2O + m5t23dopp c 5-(methylthio)-2,3-dioxopentyl phosphate  (cytosol)

249. h2o c+m5t23dopp c→2.0h c+pi c+d12h5mtp c
   h2o c H2O H2O + m5t23dopp c 5-(methylthio)-2,3-dioxopentyl phosphate -> pi c Phosphate + 2 h c H+ + d12h5mtp c 5-(methylthio)-2,3-dioxopentyl phosphate  (cytosol)

250. h c+nadh c+uaccg c→nad c+uamr c
   h c H+ + nadh c Nicotinamide adenine dinucleotide - reduced + uaccg c UDP-N-acetyl-3-O-(1-carboxyvinyl)-D-glucosamine -> uamr c UDP-N-acetylmuramate + nad c Nicotinamide adenine dinucleotide  (cytosol)
   Genes: WP_002953570

251. atp c+nad c→adp c+h c+nadp c, EC 2.7.1.23
   nad c Nicotinamide adenine dinucleotide + atp c ATP C10H12N5O13P3 -> adp c ADP C10H12N5O10P2 + h c H+ + nadp c Nicotinamide adenine dinucleotide phosphate  (cytosol)
   Genes: WP_014621214

252. 4ppcys c+h c→co2 c+pan4p c, EC 4.1.1.36
   h c H+ + 4ppcys c N-((R)-4-Phosphopantothenoyl)-L-cysteine -> pan4p c Pantetheine 4'-phosphate + co2 c CO2 CO2  (cytosol)

253. fmnh2 c+3.0h c+co2dam c→fmn c+c1yda c
   3 h c H+ + co2dam c Cob(II)yrinate a,c diamide + fmnh2 c Reduced FMN -> c1yda c Cob(I)yrinate a,c-diamide + fmn c FMN C17H19N4O9P  (cytosol)

254. p3pyr c⇌co2 c+2.0h c+Pald c
   p3pyr c 3-Phosphonopyruvate <-> 2 h c H+ + co2 c CO2 CO2 + Pald c Phosphonoacetaldehyde  (cytosol)

255. h c+h2o c+nad c+Pald c→nadh c+ppac c
   h c H+ + nad c Nicotinamide adenine dinucleotide + Pald c Phosphonoacetaldehyde + h2o c H2O H2O -> nadh c Nicotinamide adenine dinucleotide - reduced + ppac c Phosphonoacetate  (cytosol)
   Genes: WP_014622019

256. mal L c+nad c⇌h c+nadh c+oaa c, EC 1.1.1.299, 1.1.1.37
   nad c Nicotinamide adenine dinucleotide + mal L c L-Malate <-> h c H+ + nadh c Nicotinamide adenine dinucleotide - reduced + oaa c Oxaloacetate  (cytosol)
   Genes: WP_155105326 or WP_014621062

257. gam1p c+h c+utp c→ppi c+ugam c
   utp c UTP C9H11N2O15P3 + h c H+ + gam1p c D-Glucosamine 1-phosphate -> ppi c Diphosphate + ugam c UDP-glucosamine  (cytosol)
   Genes: WP_011681335

258. 23dhdp c+h c+nadph c→nadp c+thdp c, EC 1.3.1.26
   23dhdp c 2,3-Dihydrodipicolinate + h c H+ + nadph c Nicotinamide adenine dinucleotide phosphate - reduced -> thdp c 2,3,4,5-Tetrahydrodipicolinate + nadp c Nicotinamide adenine dinucleotide phosphate  (cytosol)
   Genes: WP_014621359

259. h2o c+nadp c→nad c+pi c, EC 3.1.3.2, 3.1.3.1
   nadp c Nicotinamide adenine dinucleotide phosphate + h2o c H2O H2O -> pi c Phosphate + nad c Nicotinamide adenine dinucleotide  (cytosol)

260. nad c+dodeccoa c→h c+nadh c+dodec22encoa c
   dodeccoa c Dodecanoyl-CoA + nad c Nicotinamide adenine dinucleotide -> h c H+ + nadh c Nicotinamide adenine dinucleotide - reduced + dodec22encoa c (2E)-dodec-2-enoyl-coa  (cytosol)

261. h2o c+dodec22encoa c⇌d3odeccoa c
   dodec22encoa c (2E)-dodec-2-enoyl-coa + h2o c H2O H2O <-> d3odeccoa c (S)-3-Hydroxydodecanoyl-CoA  (cytosol)

262. 2dhp c+h c+nadph c→nadp c+pant R c, EC 1.1.1.169
   h c H+ + nadph c Nicotinamide adenine dinucleotide phosphate - reduced + 2dhp c 2-Dehydropantoate -> nadp c Nicotinamide adenine dinucleotide phosphate + pant R c (R)-Pantoate  (cytosol)

263. aspsa c+nadp c+pi c⇌4pasp c+h c+nadph c, EC 1.2.1.11
   pi c Phosphate + nadp c Nicotinamide adenine dinucleotide phosphate + aspsa c L-Aspartate 4-semialdehyde <-> 4pasp c 4-Phospho-L-aspartate + h c H+ + nadph c Nicotinamide adenine dinucleotide phosphate - reduced  (cytosol)
   Genes: WP_014608758

264. asp L c+atp c⇌4pasp c+adp c, EC 2.7.2.4
   asp L c L-Aspartate + atp c ATP C10H12N5O13P3 <-> 4pasp c 4-Phospho-L-aspartate + adp c ADP C10H12N5O10P2  (cytosol)
   Genes: WP_011681643 or WP_014621262

265. h c+h2o c+cala c→ala B c+co2 c+nh4 c, EC 3.5.1.6
   h c H+ + cala c N-Carbamoyl-beta-alanine + h2o c H2O H2O -> ala B c Beta-Alanine + co2 c CO2 CO2 + nh4 c Ammonium  (cytosol)
   Genes: WP_011226459

266. atp c+co2 c+nh4 c⇌adp c+cbp c+2.0h c, EC 2.7.2.2
   co2 c CO2 CO2 + atp c ATP C10H12N5O13P3 + nh4 c Ammonium <-> adp c ADP C10H12N5O10P2 + 2 h c H+ + cbp c Carbamoyl phosphate  (cytosol)

267. 5.0h c+3.0nadph c+so3 c→3.0h2o c+h2s c+3.0nadp c, EC 1.8.1.2
   5 h c H+ + 3 nadph c Nicotinamide adenine dinucleotide phosphate - reduced + so3 c Sulfite -> 3 nadp c Nicotinamide adenine dinucleotide phosphate + h2s c Hydrogen sulfide + 3 h2o c H2O H2O  (cytosol)

268. h2s c+achms c→ac c+h c+hcys L c, EC 2.5.1.49
   achms c O Acetyl L homoserine C6H11NO4 + h2s c Hydrogen sulfide -> ac c Acetate + h c H+ + hcys L c L-Homocysteine  (cytosol)
   Genes: WP_014621162 or WP_014622059 or WP_014622034

269. 3hbcoa c+4.0h c→h2o c+ctncoa c
   3hbcoa c (S)-3-Hydroxybutanoyl-CoA + 4 h c H+ -> ctncoa c Crotonyl-CoA + h2o c H2O H2O  (cytosol)
   Genes: WP_014621658

270. co2 c+h2o c⇌h c+hco3 c, EC 4.2.1.1
   co2 c CO2 CO2 + h2o c H2O H2O <-> h c H+ + hco3 c Bicarbonate  (cytosol)
   Genes: WP_002949675

271. h c+nadph c+o3hacp c→nadp c+h3hacp c
   h c H+ + nadph c Nicotinamide adenine dinucleotide phosphate - reduced + o3hacp c 3-oxo-hexanoyl-[acp] -> h3hacp c (3R)-3-hydroxyhexanoyl-[acp] + nadp c Nicotinamide adenine dinucleotide phosphate  (cytosol)
   Genes: WP_011227008 or WP_014621930

272. h3hacp c⇌h2o c+t2eacp c
   h3hacp c (3R)-3-hydroxyhexanoyl-[acp] <-> t2eacp c Trans hex-2-enoyl-[acp] + h2o c H2O H2O  (cytosol)
   Genes: WP_011227545

273. h c+nadph c+t2eacp c→nadp c+hexacp c
   h c H+ + nadph c Nicotinamide adenine dinucleotide phosphate - reduced + t2eacp c Trans hex-2-enoyl-[acp] -> hexacp c Hexanoyl acyl carrier protein + nadp c Nicotinamide adenine dinucleotide phosphate  (cytosol)
   Genes: WP_014621118

274. h c+hexacp c+malacp c→co2 c+hacp c+ox3xooctacp c
   h c H+ + hexacp c Hexanoyl acyl carrier protein + malacp_c_Malonyl acyl carrier protein -> co2 c CO2 CO2 + ox3xooctacp c 3-oxo-octanoyl-[acp] + hacp c Holo[acp]  (cytosol)
   Genes: WP_011681314 and WP_011226161

275. h c+nadph c+ox3xooctacp c→nadp c+h3octacp c
   h c H+ + nadph c Nicotinamide adenine dinucleotide phosphate - reduced + ox3xooctacp c 3-oxo-octanoyl-[acp] -> h3octacp c (3R)-3-hydroxyoctanoyl-[acp] + nadp c Nicotinamide adenine dinucleotide phosphate  (cytosol)
   Genes: WP_011227008 or WP_014621930

276. 3dhsk c+h c+nadph c⇌nadp c+skm c, EC 1.1.1.282, 1.1.1.25
   3dhsk c 3-Dehydroshikimate + h c H+ + nadph c Nicotinamide adenine dinucleotide phosphate - reduced <-> nadp c Nicotinamide adenine dinucleotide phosphate + skm c Shikimate  (cytosol)
   Genes: WP_011225454

277. nadp c+56dthm c⇌h c+nadph c+thym c, EC 1.3.1.2
   nadp c Nicotinamide adenine dinucleotide phosphate + 56dthm c 5,6-Dihydrothymine <-> h c H+ + nadph c Nicotinamide adenine dinucleotide phosphate - reduced + thym c Thymine C5H6N2O2  (cytosol)

278. gdp c+h c+pep c→gtp c+pyr c, EC 2.7.1.40
   gdp c GDP C10H12N5O11P2 + h c H+ + pep c Phosphoenolpyruvate -> pyr c Pyruvate + gtp c GTP C10H12N5O14P3  (cytosol)
   Genes: WP_014621681

279. aspsa c+pyr c→23dhdp c+h c+2.0h2o c
   aspsa c L-Aspartate 4-semialdehyde + pyr c Pyruvate -> 23dhdp c 2,3-Dihydrodipicolinate + h c H+ + 2 h2o c H2O H2O  (cytosol)
   Genes: WP_011681525

280. 26dap M c+h c→co2 c+lys L c, EC 4.1.1.20
   h c H+ + 26dap M c Meso-2,6-Diaminoheptanedioate -> co2 c CO2 CO2 + lys L c L-Lysine  (cytosol)
   Genes: WP_014621549